Oscillatoria-nigro-viridis (paromita98/RECONSTRUCTION-OF-GENOME-SCALE-METABOLIC-MODEL): fatty acid elongation -- saturated
Organism: an organism or community that the file does not name
62 reactions and 5 genes.

- H+ + NADH + (2E)-Dodecenoyl-[acp] => NAD + Dodecanoyl-ACP in the cytosol. Dodecanoyl-[acyl-carrier protein]:malonyl-CoA C-acyltransferase(decarboxylating, oxoacyl- and enoyl-reducing) (EC 1.3.1.9), encoded by NC_019729_1_6474350_6475123.
- H+ + Dodecanoyl-ACP + Malonyl-acyl-carrierprotein- => CO2 + 3-oxotetradecanoyl-acp + ACP in the cytosol. dodecanoyl-[acyl-carrier-protein]:malonyl-[acyl-carrier-protein] C-acyltransferase (decarboxylating) (EC 2.3.1.179, 2.3.1.41), encoded by NC_019729_1_1586408_1585446 or NC_019729_1_2585657_2584425.
- NADP + HMA <=> H+ + NADPH + 3-oxotetradecanoyl-acp in the cytosol. (3R)-3-Hydroxytetradecanoyl-[acyl-carrier-protein]:NADP+ oxidoreductase (EC 1.1.1.100), encoded by NC_019729_1_5991092_5991823.
- (R)-3-Hydroxybutanoyl-[acyl-carrier protein] => H2O + But-2-enoyl-[acyl-carrier protein] in the cytosol. (3R)-3-Hydroxybutanoyl-[acyl-carrier-protein] hydro-lyase (EC 4.2.1.59, 4.2.1.58, 4.2.1.60, 4.2.1.61), no gene assigned.
- H+ + NADH + But-2-enoyl-[acyl-carrier protein] => NAD + Butyryl-ACP in the cytosol. Butyryl-[acyl-carrier protein]:malonyl-CoA C-acyltransferase(decarboxylating, oxoacyl- and enoyl-reducing) (EC 1.3.1.9), encoded by NC_019729_1_6474350_6475123.
- H+ + Butyryl-ACP + Malonyl-acyl-carrierprotein- => CO2 + 3-Oxohexanoyl-[acp] + ACP in the cytosol. butyryl-[acyl-carrier protein]:malonyl-[acyl-carrier-protein] C-acyltransferase (decarboxylating) (EC 2.3.1.179, 2.3.1.41), encoded by NC_019729_1_1586408_1585446 or NC_019729_1_2585657_2584425.
- NADP + D-3-Hydroxyhexanoyl-[acp] <=> H+ + NADPH + 3-Oxohexanoyl-[acp] in the cytosol. (3R)-3-Hydroxyhexanoyl-[acyl-carrier-protein]:NADP+ oxidoreductase (EC 1.1.1.100), encoded by NC_019729_1_5991092_5991823.
- (R)-3-Hydroxyacyl-[acyl-carrier protein] <=> H2O + But-2-enoyl-[acyl-carrier protein] in the cytosol. 3-hydroxyacyl-[acyl-carrier-protein] dehydratase (n-C4:0) (EC 4.2.1.59, 4.2.1.58, 4.2.1.60, 4.2.1.61), no gene assigned.
- D-3-Hydroxyhexanoyl-[acp] <=> H2O + (2E)-Hexenoyl-[acp] in the cytosol. (3R)-3-Hydroxybutanoyl-[acyl-carrier-protein] hydro-lyase (EC 2.3.1.86), no gene assigned.
- H+ + NADH + (2E)-Hexenoyl-[acp] => NAD + Hexanoyl-ACP in the cytosol. Hexanoyl-[acyl-carrier protein]:malonyl-CoA C-acyltransferase(decarboxylating, oxoacyl- and enoyl-reducing) (EC 1.3.1.9), encoded by NC_019729_1_6474350_6475123.
- H+ + Hexanoyl-ACP + Malonyl-acyl-carrierprotein- => CO2 + 3-oxooctanoyl-acp + ACP in the cytosol. hexanoyl-[acyl-carrier protein]:malonyl-[acyl-carrier-protein] C-acyltransferase (decarboxylating) (EC 2.3.1.179, 2.3.1.41), encoded by NC_019729_1_1586408_1585446 or NC_019729_1_2585657_2584425.
- NADP + (R)-3-Hydroxyoctanoyl-[acyl-carrier protein] <=> H+ + NADPH + 3-oxooctanoyl-acp in the cytosol. (3R)-3-Hydroxyoctanoyl-[acyl-carrier-protein]:NADP+ oxidoreductase (EC 1.1.1.100), encoded by NC_019729_1_5991092_5991823.
- H+ + NADPH + (2E)-Hexenoyl-[acp] => NADP + Hexanoyl-ACP in the cytosol. Hexanoyl-[acyl-carrier protein]:oxoacyl- and enoyl-reducing and thioester-hydrolysing) (EC 1.3.1.39, 1.3.1.10), encoded by NC_019729_1_6474341_6475099.
- R-3-hydroxypalmitoyl-acyl-carrierprotein- <=> H2O + (2E)-Hexadecenoyl-[acp] in the cytosol. (3R)-3-Hydroxypalmitoyl-[acyl-carrier-protein] hydro-lyase (EC 2.3.1.86), no gene assigned.
- H+ + NADH + (2E)-Hexadecenoyl-[acp] => NAD + hexadecanoyl-acp in the cytosol. Hexadecanoyl-[acyl-carrier protein]:malonyl-CoA C-acyltransferase(decarboxylating, oxoacyl- and enoyl-reducing) (EC 1.3.1.9), encoded by NC_019729_1_6474350_6475123.
- H+ + NADH + (2E)-Hexadecenoyl-[acp] => NAD + Palmitoyl-ACP in the cytosol. trans hexadecenoyl-[acp] reductase (EC 1.3.1.9), encoded by NC_019729_1_6474350_6475123.
- H+ + Malonyl-acyl-carrierprotein- + Palmitoyl-ACP => CO2 + ACP + 3-Oxooctadecanoyl-[acyl-carrier protein] in the cytosol. 3-oxoacyl-[acyl-carrier-protein] synthase (n-C18:0) (EC 2.3.1.179, 2.3.1.41), encoded by NC_019729_1_2585657_2584425.
- H+ + NADPH + 3-Oxooctadecanoyl-[acyl-carrier protein] <=> NADP + R-3-Hydroxyoctadecanoyl-acyl-carrierprotein- in the cytosol. 3-oxoacyl-[acyl-carrier-protein] reductase (n-C18:0) (EC 1.1.1.100), encoded by NC_019729_1_5991092_5991823.
- R-3-Hydroxyoctadecanoyl-acyl-carrierprotein- => H2O + trans-octadec-2-enoyl-[acyl-carrier protein] in the cytosol. 3-hydroxyacyl-[acyl-carrier-protein] dehydratase (n-C18:0) (EC 4.2.1.59, 4.2.1.58, 4.2.1.60, 4.2.1.61), no gene assigned.
- H+ + NADPH + (2E)-Hexadecenoyl-[acp] <=> NADP + Palmitoyl-ACP in the cytosol. trans hexadecenoyl-[acp] reductase (NADPH, B-specific) (EC 1.3.1.39, 1.3.1.10), encoded by NC_019729_1_6474341_6475099.
- (R)-3-Hydroxyoctanoyl-[acyl-carrier protein] => H2O + (2E)-Octenoyl-[acp] in the cytosol. (3R)-3-Hydroxybutanoyl-[acyl-carrier-protein] hydro-lyase (EC 2.3.1.86), no gene assigned.
- H+ + NADH + (2E)-Octenoyl-[acp] => NAD + Octanoyl-ACP in the cytosol. Octanoyl-[acyl-carrier protein]:malonyl-CoA C-acyltransferase(decarboxylating, oxoacyl- and enoyl-reducing) (EC 1.3.1.9), encoded by NC_019729_1_6474350_6475123.
- H+ + Octanoyl-ACP + Malonyl-acyl-carrierprotein- => CO2 + 3-oxodecanoyl-acp + ACP in the cytosol. Octanoyl-[acyl-carrier protein]:malonyl-[acyl-carrier-protein] C-acyltransferase (decarboxylating) (EC 2.3.1.179, 2.3.1.41), encoded by NC_019729_1_1586408_1585446 or NC_019729_1_2585657_2584425.
- H+ + NADPH + 3-oxodecanoyl-acp => NADP + (R)-3-Hydroxydecanoyl-[acyl-carrier protein] in the cytosol. (3R)-3-Hydroxydecanoyl-[acyl-carrier-protein]:NADP+ oxidoreductase (EC 1.1.1.100), encoded by NC_019729_1_5991092_5991823.
- (R)-3-Hydroxydecanoyl-[acyl-carrier protein] <=> H2O + (2E)-Decenoyl-[acp] in the cytosol. (3R)-3-Hydroxybutanoyl-[acyl-carrier-protein] hydro-lyase (EC 2.3.1.86), no gene assigned.
- H+ + NADH + (2E)-Decenoyl-[acp] => NAD + Decanoyl-ACP in the cytosol. Decanoyl-[acyl-carrier protein]:malonyl-CoA C-acyltransferase(decarboxylating, oxoacyl- and enoyl-reducing) (EC 1.3.1.9), encoded by NC_019729_1_6474350_6475123.
- H+ + Decanoyl-ACP + Malonyl-acyl-carrierprotein- => CO2 + 3-oxododecanoyl-acp + ACP in the cytosol. Decanoyl-[acyl-carrier protein]:malonyl-[acyl-carrier-protein] C-acyltransferase (decarboxylating) (EC 2.3.1.179, 2.3.1.41), encoded by NC_019729_1_1586408_1585446 or NC_019729_1_2585657_2584425.
- NADP + D-3-Hydroxydodecanoyl-[acp] <=> H+ + NADPH + 3-oxododecanoyl-acp in the cytosol. (3R)-3-Hydroxydodecanoyl-[acyl-carrier-protein]:NADP+ oxidoreductase (EC 1.1.1.100), encoded by NC_019729_1_5991092_5991823.
- H+ + NADPH + (2E)-Octenoyl-[acp] => NADP + Octanoyl-ACP in the cytosol. Octanoyl-[acyl-carrier protein]:malonyl-CoA C-acyltransferase(decarboxylating, oxoacyl- and enoyl-reducing and thioester-hydrolysing) (EC 1.3.1.39, 1.3.1.10), encoded by NC_019729_1_6474341_6475099.
- HMA <=> H2O + (2E)-Tetradecenoyl-[acp] in the cytosol. (3R)-3-Hydroxypalmitoyl-[acyl-carrier-protein] hydro-lyase (EC 2.3.1.86), no gene assigned.
- H+ + NADH + (2E)-Tetradecenoyl-[acp] => NAD + Myristoyl-ACP in the cytosol. Tetradecanoyl-[acyl-carrier protein]:malonyl-CoA C-acyltransferase(decarboxylating, oxoacyl- and enoyl-reducing) (EC 1.3.1.9), encoded by NC_019729_1_6474350_6475123.
- H+ + Myristoyl-ACP + Malonyl-acyl-carrierprotein- => CO2 + 3-oxohexadecanoyl-acp + ACP in the cytosol. Tetradecanoyl-[acyl-carrier protein]:malonyl-[acyl-carrier-protein] C-acyltransferase (decarboxylating) (EC 2.3.1.179, 2.3.1.41), encoded by NC_019729_1_1586408_1585446 or NC_019729_1_2585657_2584425.
- NADP + R-3-hydroxypalmitoyl-acyl-carrierprotein- <=> H+ + NADPH + 3-oxohexadecanoyl-acp in the cytosol. (3R)-3-Hydroxypalmitoyl-[acyl-carrier-protein]:NADP+ oxidoreductase (EC 1.1.1.100), encoded by NC_019729_1_5991092_5991823.
- NADP + (R)-3-Hydroxybutanoyl-[acyl-carrier protein] <=> H+ + NADPH + Acetoacetyl-ACP in the cytosol. (3R)-3-Hydroxybutanoyl-[acyl-carrier protein]:NADP+ oxidoreductase (EC 1.1.1.100), encoded by NC_019729_1_5991092_5991823.
- H+ + NADPH + (2E)-Dodecenoyl-[acp] => NADP + Dodecanoyl-ACP in the cytosol. Dodecanoyl-[acyl-carrier protein]: malonyl-CoA C-acyltransferase(decarboxylating, oxoacyl- and enoyl-reducing and thioester-hydrolysing) (EC 1.3.1.39, 1.3.1.10), encoded by NC_019729_1_6474341_6475099.
- H+ + NADH + trans-2,3-Dehydroacyl-[acyl-carrier protein] => NAD + Acyl-[acyl-carrier protein] in the cytosol. acyl-[acyl-carrier-protein]:NAD+ oxidoreductase (EC 1.3.1.9), encoded by NC_019729_1_6474350_6475123.
- H+ + NADPH + trans-2,3-Dehydroacyl-[acyl-carrier protein] => NADP + Acyl-[acyl-carrier protein] in the cytosol. Acyl-[acyl-carrier protein]:NADP+ oxidoreductase (A-specific) (EC 1.3.1.39, 1.3.1.10), encoded by NC_019729_1_6474341_6475099.
- R-3-hydroxypalmitoyl-acyl-carrierprotein- <=> H2O + 2-Hexadecenoyl-[acyl-carrier protein] in the cytosol. (3R)-3-Hydroxypalmitoyl-[acyl-carrier protein] hydro-lyase (EC 4.2.1.59, 4.2.1.58, 4.2.1.60, 4.2.1.61), no gene assigned.
- H+ + NADH + (2E)-Octadecenoyl-[acp] => NAD + Stearoyl-[acyl-carrier protein] in the cytosol. rxn07579 (EC 1.3.1.9), encoded by NC_019729_1_6474350_6475123.
- H+ + Malonyl-acyl-carrierprotein- + cis-dec-3-enoyl-[acyl-carrier protein] => CO2 + ACP + 3-oxo-cis-dodec-5-enoyl-[acyl-carrier protein] in the cytosol. 3-oxoacyl-[acyl-carrier-protein] synthase (n-C12:1) (EC 2.3.1.179, 2.3.1.41), encoded by NC_019729_1_2585657_2584425.
- H+ + NADPH + 3-oxo-cis-dodec-5-enoyl-[acyl-carrier protein] <=> NADP + (R)-3-hydroxy-cis-dodec-5-enoyl-[acyl-carrier protein] in the cytosol. 3-oxoacyl-[acyl-carrier-protein] reductase (n-C12:1) (EC 1.1.1.100), encoded by NC_019729_1_5991092_5991823.
- (R)-3-hydroxy-cis-dodec-5-enoyl-[acyl-carrier protein] => H2O + trans-3-cis-5-dodecenoyl-[acyl-carrier protein] in the cytosol. 3-hydroxyacyl-[acyl-carrier-protein] dehydratase (n-C12:1) (EC 4.2.1.59, 4.2.1.58, 4.2.1.60, 4.2.1.61), no gene assigned.
- H+ + NADH + trans-3-cis-5-dodecenoyl-[acyl-carrier protein] <=> NAD + cis-dodec-5-enoyl-[acyl-carrier protein] in the cytosol. enoyl-[acyl-carrier-protein] reductase (NADH) (n-C12:1) (EC 1.3.1.9), encoded by NC_019729_1_6474350_6475123.
- H+ + Malonyl-acyl-carrierprotein- + cis-dodec-5-enoyl-[acyl-carrier protein] => CO2 + ACP + 3-oxo-cis-myristol-7-eoyl-[acyl-carrier protein] in the cytosol. 3-oxoacyl-[acyl-carrier-protein] synthase (n-C14:1) (EC 2.3.1.179, 2.3.1.41), encoded by NC_019729_1_2585657_2584425.
- H+ + NADPH + 3-oxo-cis-myristol-7-eoyl-[acyl-carrier protein] <=> NADP + (R)-3-hydroxy-cis-myristol-7-eoyl-[acyl-carrier protein] in the cytosol. 3-oxoacyl-[acyl-carrier-protein] reductase (n-C14:1) (EC 1.1.1.100), encoded by NC_019729_1_5991092_5991823.
- (R)-3-hydroxy-cis-myristol-7-eoyl-[acyl-carrier protein] => H2O + trans-3-cis-7-myristoleoyl-[acyl-carrier protein] in the cytosol. 3-hydroxyacyl-[acyl-carrier-protein] dehydratase (n-C14:1) (EC 4.2.1.59, 4.2.1.58, 4.2.1.60, 4.2.1.61), no gene assigned.
- H+ + NADH + trans-3-cis-7-myristoleoyl-[acyl-carrier protein] <=> NAD + Tetradecenoyl-ACP in the cytosol. enoyl-[acyl-carrier-protein] reductase (NADH) (n-C14:1) (EC 1.3.1.9), encoded by NC_019729_1_6474350_6475123.
- H+ + Malonyl-acyl-carrierprotein- + Tetradecenoyl-ACP => CO2 + ACP + 3-oxo-cis-palm-9-eoyl-[acyl-carrier protein] in the cytosol. 3-oxoacyl-[acyl-carrier-protein] synthase (n-C16:1) (EC 2.3.1.179, 2.3.1.41), encoded by NC_019729_1_2585657_2584425.
- H+ + NADPH + 3-oxo-cis-palm-9-eoyl-[acyl-carrier protein] <=> NADP + (R)-3-hydroxy-cis-palm-9-eoyl-[acyl-carrier protein] in the cytosol. 3-oxoacyl-[acyl-carrier-protein] reductase (n-C16:1) (EC 1.1.1.100), encoded by NC_019729_1_5991092_5991823.
- (R)-3-hydroxy-cis-palm-9-eoyl-[acyl-carrier protein] => H2O + trans-3-cis-9-palmitoleoyl-[acyl-carrier protein] in the cytosol. 3-hydroxyacyl-[acyl-carrier-protein] dehydratase (n-C16:1) (EC 4.2.1.59, 4.2.1.58, 4.2.1.60, 4.2.1.61), no gene assigned.
- H+ + NADH + trans-3-cis-9-palmitoleoyl-[acyl-carrier protein] <=> NAD + Hexadecenoyl-ACP in the cytosol. enoyl-[acyl-carrier-protein] reductase (NADH) (n-C16:1) (EC 1.3.1.9), encoded by NC_019729_1_6474350_6475123.
- H+ + Malonyl-acyl-carrierprotein- + Hexadecenoyl-ACP => CO2 + ACP + 3-oxo-cis-vacc-11-enoyl-[acyl-carrier protein] in the cytosol. 3-oxoacyl-[acyl-carrier-protein] synthase (n-C18:1) (EC 2.3.1.179, 2.3.1.41), encoded by NC_019729_1_2585657_2584425.
- H+ + NADPH + 3-oxo-cis-vacc-11-enoyl-[acyl-carrier protein] <=> NADP + (R)-3-hydroxy-cis-vacc-11-enoyl-[acyl-carrier protein] in the cytosol. 3-oxoacyl-[acyl-carrier-protein] reductase (n-C18:1) (EC 1.1.1.100), encoded by NC_019729_1_5991092_5991823.
- (R)-3-hydroxy-cis-vacc-11-enoyl-[acyl-carrier protein] => H2O + trans-3-cis-11-vacceoyl-[acyl-carrier protein] in the cytosol. 3-hydroxyacyl-[acyl-carrier-protein] dehydratase (n-C18:1) (EC 4.2.1.59, 4.2.1.58, 4.2.1.60, 4.2.1.61), no gene assigned.
- H+ + NADH + trans-3-cis-11-vacceoyl-[acyl-carrier protein] <=> NAD + Octadecenoyl-ACP in the cytosol. enoyl-[acyl-carrier-protein] reductase (NADH) (n-C18:1) (EC 1.3.1.9), encoded by NC_019729_1_6474350_6475123.
- 12 H+ + 8 NADPH + 4 Malonyl-acyl-carrierprotein- + Iso-C6:0 ACP => 4 H2O + 4 CO2 + 8 NADP + 4 ACP + Iso-C14:0 ACP in the cytosol. b-ketoacyl synthetase (Iso-C14:0) (EC 2.3.1.179, 2.3.1.41), encoded by NC_019729_1_2585657_2584425.
- 12 H+ + 8 NADPH + 4 Malonyl-acyl-carrierprotein- + Iso-C7:0 ACP => 4 H2O + 4 CO2 + 8 NADP + 4 ACP + iso-C15:0 ACP in the cytosol. b-ketoacyl synthetase (Iso-C15:0) (EC 2.3.1.179, 2.3.1.41), encoded by NC_019729_1_2585657_2584425.
- 15 H+ + 10 NADPH + 5 Malonyl-acyl-carrierprotein- + Fatty Acid (n-C5:0 ACP) => 5 H2O + 5 CO2 + 10 NADP + 5 ACP + pentadecanoyl-ACP (n-C15:0ACP) in the cytosol. b-ketoacyl synthetase (C15:0) (EC 2.3.1.179, 2.3.1.41), encoded by NC_019729_1_2585657_2584425.
- 15 H+ + 10 NADPH + 5 Malonyl-acyl-carrierprotein- + Iso-C6:0 ACP => 5 H2O + 5 CO2 + 10 NADP + 5 ACP + Iso-C16:0 ACP in the cytosol. b-ketoacyl synthetase (Iso-C16:0) (EC 2.3.1.179, 2.3.1.41), encoded by NC_019729_1_2585657_2584425.
- 18 H+ + 12 NADPH + 6 Malonyl-acyl-carrierprotein- + Fatty Acid (n-C5:0 ACP) => 6 H2O + 6 CO2 + 12 NADP + 6 ACP + heptadecanoyl-ACP (n-C17:0ACP) in the cytosol. b-ketoacyl synthetase (C17:0) (EC 2.3.1.179, 2.3.1.41), encoded by NC_019729_1_2585657_2584425.
- H+ + Malonyl-acyl-carrierprotein- => CO2 + Acetyl-ACP in the cytosol. MALONYL-ACPDECARBOX-RXN (EC 2.3.1.179, 2.3.1.41), encoded by NC_019729_1_2585657_2584425.
- H+ + Malonyl-acyl-carrierprotein- + Acetyl-ACP => CO2 + Acetoacetyl-ACP + ACP in the cytosol. Acyl-[acyl-carrier-protein]:malonyl-[acyl-carrier-protein] C-acyltransferase (decarboxylating) (EC 2.3.1.179, 2.3.1.41), encoded by NC_019729_1_1586408_1585446 or NC_019729_1_2585657_2584425.

Genes: NC_019729_1_6474350_6475123, NC_019729_1_5991092_5991823, NC_019729_1_1586408_1585446, NC_019729_1_2585657_2584425, NC_019729_1_6474341_6475099